Cardiolipin Biosynthesis CL(i-13:0/a-17:0/20:0/20:0) (SMP0420609)

Organism: Mus musculus
Category: Metabolite Pathway / Metabolic

Summary:
Cardiolipin (CL) is an important component of the inner mitochondrial membrane where it constitutes about 20% of the total lipid composition. It is essential for the optimal function of numerous enzymes that are involved in mitochondrial energy metabolism (Wikipedia). Cardiolipin biosynthesis occurs mainly in the mitochondria, but there also exists an alternative synthesis route for CDP-diacylglycerol that takes place in the endoplasmic reticulum. This second route may supplement this pathway. All membrane-localized enzymes are coloured dark green in the image. First, dihydroxyacetone phosphate (or glycerone phosphate) from glycolysis is used by the cytosolic enzyme glycerol-3-phosphate dehydrogenase [NAD(+)] to synthesize sn-glycerol 3-phosphate. Second, the mitochondrial outer membrane enzyme glycerol-3-phosphate acyltransferase esterifies an acyl-group to the sn-1 position of sn-glycerol 3-phosphate to form 1-acyl-sn-glycerol 3-phosphate (lysophosphatidic acid or LPA). Third, the enzyme 1-acyl-sn-glycerol-3-phosphate acyltransferase converts LPA into phosphatidic acid (PA or 1,2-diacyl-sn-glycerol 3-phosphate) by esterifying an acyl-group to the sn-2 position of the glycerol backbone. PA is then transferred to the inner mitochondrial membrane to continue cardiolipin synthesis. Fourth, magnesium-dependent phosphatidate cytidylyltransferase catalyzes the conversion of PA into CDP-diacylglycerol. Fifth, CDP-diacylglycerol--glycerol-3-phosphate 3-phosphatidyltransferase synthesizes phosphatidylglycerophosphate (PGP). Sixth, phosphatidylglycerophosphatase and protein-tyrosine phosphatase dephosphorylates PGP to form phosphatidylglycerol (PG). Last, cardiolipin synthase catalyzes the synthesis of cardiolipin by transferring a phosphatidyl group from a second CDP-diacylglycerol to PG. It requires a divalent metal cation cofactor.

Proteins:
Glycerol-3-phosphate dehydrogenase [NAD(+)], cytoplasmic (Gpd1, P13707); Glycerol-3-phosphate dehydrogenase [NAD(+)], cytoplasmic (Gpd1, Q5DTS5); 1-Acyl-sn-glycerol-3-phosphate acyltransferase epsilon (Agpat5, Q9D1E8); 1-acyl-sn-glycerol-3-phosphate acyltransferase epsilon (Agpat5, Q8CGN6); Phosphatidate cytidylyltransferase 2 (Cds2, Q99L43); Phosphatidate cytidylyltransferase 2 (Cds2, Q6NSU1); CDP-diacylglycerol--glycerol-3-phosphate 3-phosphatidyltransferase, mitochondrial (Pgs1, Q8BHF7); CDP-diacylglycerol--glycerol-3-phosphate 3-phosphatidyltransferase, mitochondrial (Pgs1, Q8R4R7); Phosphatidylglycerophosphatase and protein-tyrosine phosphatase 1 (Ptpmt1, Q66GT5); Phosphatidylglycerophosphatase and protein-tyrosine phosphatase 1 (Ptpmt1, Q9D622); Glycerol-3-phosphate acyltransferase; Cardiolipin synthase

Genes in the diagram:
Gpam, Crls1

Metabolites:
Anteisoheptadecanoyl-CoA; CDP-DG(20:0/20:0); CDP-DG(i-13:0/a-17:0); Coenzyme A; Cytidine monophosphate; Cytidine triphosphate; Dihydroxyacetone phosphate; Glycerol 3-phosphate; Hydrogen Ion; Isotridecanoyl-CoA; LysoPA(i-13:0/0:0); NAD; NADH; PA(i-13:0/a-17:0); PG(16:0/16:0); PGP(i-13:0/a-17:0); Phosphate; Pyrophosphate; Water

Reactions among these elements:
1. Dihydroxyacetone phosphate + NADH => Glycerol 3-phosphate + NAD; catalyst: Glycerol-3-phosphate dehydrogenase [NAD(+)], cytoplasmic (Gpd1)
2. Isotridecanoyl-CoA + Glycerol 3-phosphate => Coenzyme A + LysoPA(i-13:0/0:0); catalyst: Glycerol-3-phosphate acyltransferase
3. LysoPA(i-13:0/0:0) + Anteisoheptadecanoyl-CoA => PA(i-13:0/a-17:0) + Coenzyme A; catalyst: 1-Acyl-sn-glycerol-3-phosphate acyltransferase epsilon
4. Cytidine triphosphate + PA(i-13:0/a-17:0) => Pyrophosphate + CDP-DG(i-13:0/a-17:0); catalyst: Phosphatidate cytidylyltransferase 2
5. CDP-DG(i-13:0/a-17:0) + Glycerol 3-phosphate => PGP(i-13:0/a-17:0) + Cytidine monophosphate; catalyst: CDP-diacylglycerol--glycerol-3-phosphate 3-phosphatidyltransferase, mitochondrial

References:
PMID 3027100, PMID 3755721, PMID 3015943, PMID 1721057, PMID 16682971, PMID 16141072